UDP-N-acetyl-D-galactosamine biosynthesis III in an organism or community that the file does not name
Subsystem of filtered-Reactions.tbl (DriesClose/Validation-PaRMMoSaHN), a genome-scale metabolic model of an organism or community that the file does not name. It holds 6 reactions and 2 genes.

reaction | equation | compartment | EC | gene rule | PMID
D-glucose-6-phosphate aldose-ketose-isomerase | D-glucose-6-phosphate <=> D-fructose-6-phosphate | cytosol | 5.3.1.9 | HFBJIN_01820 | -
L-glutamine:D-fructose-6-phosphate isomerase (deaminating) | L-Glutamine + D-fructose-6-phosphate <=> L-Glutamate + D-Glucosamine phosphate | cytosol | 2.6.1.16, 5.3.1.19 | HFBJIN_01390 | -
L-glutamine:D-fructose-6-phosphate isomerase (deaminating) | L-Glutamine + 6-O-phosphonato-beta-D-fructofuranose <=> L-Glutamate + D-Glucosamine phosphate | cytosol | 2.6.1.16, 5.3.1.19 | HFBJIN_01390 | -
beta-D-Glucose 6-phosphate ketol-isomerase | beta-D-Glucose 6-phosphate <=> D-fructose-6-phosphate | cytosol | 5.3.1.9 | HFBJIN_01820 | -
alpha-D-Glucose 6-phosphate ketol-isomerase | D-glucose-6-phosphate <=> beta-D-Glucose 6-phosphate | cytosol | 5.3.1.9 | HFBJIN_01820 | -
alpha-D-Glucose 6-phosphate ketol-isomerase | 6-O-phosphonato-alpha-D-glucopyranose <=> 6-O-phosphonato-beta-D-fructofuranose | cytosol | 5.3.1.9 | HFBJIN_01820 | -

Genes: HFBJIN_01390, HFBJIN_01820